GCA_900200035.1 (dienerlab/2026_strain_course): alpha-tomatine degradation
Organism: an organism or community that the file does not name
15 reactions and 12 genes.

reaction | equation | compartment | EC | gene rule | PMID
cellobiose glucohydrolase | H2O + CELB -> 2 beta-D-Glucose | cytosol | 3.2.1.21 | FZTC01000012_1_120 or FZTC01000012_1_137 or FZTC01000015_1_449 or FZTC01000015_1_781 or FZTC01000017_1_346 or FZTC01000019_1_613 or FZTC01000020_1_76 or FZTC01000022_1_348 or FZTC01000022_1_73 or FZTC01000022_1_81 or FZTC01000023_1_68 or FZTC01000034_1_59 | -
cellobiose glucohydrolase | H2O + CELB -> 2 D-Glucose | cytosol | 3.2.1.21 | FZTC01000012_1_120 or FZTC01000012_1_137 or FZTC01000015_1_449 or FZTC01000015_1_781 or FZTC01000017_1_346 or FZTC01000019_1_613 or FZTC01000020_1_76 or FZTC01000022_1_348 or FZTC01000022_1_73 or FZTC01000022_1_81 or FZTC01000023_1_68 or FZTC01000034_1_59 | -
beta-glucosidase (methyl-alpha-D-glucoside) | H2O + alpha-Methyl-D-glucoside <-> D-Glucose + Methanol | cytosol | 3.2.1.21 | FZTC01000012_1_120 or FZTC01000012_1_137 or FZTC01000015_1_449 or FZTC01000015_1_781 or FZTC01000017_1_346 or FZTC01000019_1_613 or FZTC01000020_1_76 or FZTC01000022_1_348 or FZTC01000022_1_73 or FZTC01000022_1_81 or FZTC01000023_1_68 or FZTC01000034_1_59 | -
beta-glucosidase | H2O + beta-Methylglucoside <-> D-Glucose + Methanol | cytosol | 3.2.1.21 | FZTC01000012_1_120 or FZTC01000012_1_137 or FZTC01000015_1_449 or FZTC01000015_1_781 or FZTC01000017_1_346 or FZTC01000019_1_613 or FZTC01000020_1_76 or FZTC01000022_1_348 or FZTC01000022_1_73 or FZTC01000022_1_81 or FZTC01000023_1_68 or FZTC01000034_1_59 | -
beta-D-Glucosyl-2-coumarinate glucohydrolase | H2O + beta-D-Glucosyl-2-coumarinate -> D-Glucose + 2-Coumarinate | cytosol | 3.2.1.21 | FZTC01000012_1_120 or FZTC01000012_1_137 or FZTC01000015_1_449 or FZTC01000015_1_781 or FZTC01000017_1_346 or FZTC01000019_1_613 or FZTC01000020_1_76 or FZTC01000022_1_348 or FZTC01000022_1_73 or FZTC01000022_1_81 or FZTC01000023_1_68 or FZTC01000034_1_59 | -
D-Glucoside glucohydrolase | H2O + D-Glucoside -> D-Glucose + ROH | cytosol | 3.2.1.21 | FZTC01000012_1_120 or FZTC01000012_1_137 or FZTC01000015_1_449 or FZTC01000015_1_781 or FZTC01000017_1_346 or FZTC01000019_1_613 or FZTC01000020_1_76 or FZTC01000022_1_348 or FZTC01000022_1_73 or FZTC01000022_1_81 or FZTC01000023_1_68 or FZTC01000034_1_59 | -
Cyanoglycoside glucohydrolase | H2O + Cyanoglycoside -> D-Glucose + Cyanohydrin | cytosol | 3.2.1.21 | FZTC01000012_1_120 or FZTC01000012_1_137 or FZTC01000015_1_449 or FZTC01000015_1_781 or FZTC01000017_1_346 or FZTC01000019_1_613 or FZTC01000020_1_76 or FZTC01000022_1_348 or FZTC01000022_1_73 or FZTC01000022_1_81 or FZTC01000023_1_68 or FZTC01000034_1_59 | -
cellobiose glucohydrolase | H2O + beta-Cellobiose -> 2 beta-D-Glucose | cytosol | 3.2.1.21 | FZTC01000012_1_120 or FZTC01000012_1_137 or FZTC01000015_1_449 or FZTC01000015_1_781 or FZTC01000017_1_346 or FZTC01000019_1_613 or FZTC01000020_1_76 or FZTC01000022_1_348 or FZTC01000022_1_73 or FZTC01000022_1_81 or FZTC01000023_1_68 or FZTC01000034_1_59 | -
cellobiose glucohydrolase | H2O + alpha-Cellobiose -> 2 ALPHA-D-GLUCOSE | cytosol | 3.2.1.21 | FZTC01000012_1_120 or FZTC01000012_1_137 or FZTC01000015_1_449 or FZTC01000015_1_781 or FZTC01000017_1_346 or FZTC01000019_1_613 or FZTC01000020_1_76 or FZTC01000022_1_348 or FZTC01000022_1_73 or FZTC01000022_1_81 or FZTC01000023_1_68 or FZTC01000034_1_59 | -
Cyanoglycoside glucohydrolase | H2O + Cyanoglycoside -> beta-D-Glucose + Cyanohydrin | cytosol | 3.2.1.21 | FZTC01000012_1_120 or FZTC01000012_1_137 or FZTC01000015_1_449 or FZTC01000015_1_781 or FZTC01000017_1_346 or FZTC01000019_1_613 or FZTC01000020_1_76 or FZTC01000022_1_348 or FZTC01000022_1_73 or FZTC01000022_1_81 or FZTC01000023_1_68 or FZTC01000034_1_59 | -
Cyanoglycoside glucohydrolase | H2O + Cyanoglycoside -> Cyanohydrin + ALPHA-D-GLUCOSE | cytosol | 3.2.1.21 | FZTC01000012_1_120 or FZTC01000012_1_137 or FZTC01000015_1_449 or FZTC01000015_1_781 or FZTC01000017_1_346 or FZTC01000019_1_613 or FZTC01000020_1_76 or FZTC01000022_1_348 or FZTC01000022_1_73 or FZTC01000022_1_81 or FZTC01000023_1_68 or FZTC01000034_1_59 | -
beta-D-Glucosyl-2-coumarinate glucohydrolase | H2O + beta-D-Glucosyl-2-coumarinate -> beta-D-Glucose + 2-Coumarinate | cytosol | 3.2.1.21 | FZTC01000012_1_120 or FZTC01000012_1_137 or FZTC01000015_1_449 or FZTC01000015_1_781 or FZTC01000017_1_346 or FZTC01000019_1_613 or FZTC01000020_1_76 or FZTC01000022_1_348 or FZTC01000022_1_73 or FZTC01000022_1_81 or FZTC01000023_1_68 or FZTC01000034_1_59 | -
beta-D-Glucosyl-2-coumarinate glucohydrolase | H2O + beta-D-Glucosyl-2-coumarinate -> 2-Coumarinate + ALPHA-D-GLUCOSE | cytosol | 3.2.1.21 | FZTC01000012_1_120 or FZTC01000012_1_137 or FZTC01000015_1_449 or FZTC01000015_1_781 or FZTC01000017_1_346 or FZTC01000019_1_613 or FZTC01000020_1_76 or FZTC01000022_1_348 or FZTC01000022_1_73 or FZTC01000022_1_81 or FZTC01000023_1_68 or FZTC01000034_1_59 | -
1,4-beta-D-Glucan glucohydrolase | H2O + Cellulose -> beta-D-Glucose | cytosol | 3.2.1.21 | FZTC01000012_1_120 or FZTC01000012_1_137 or FZTC01000015_1_449 or FZTC01000015_1_781 or FZTC01000017_1_346 or FZTC01000019_1_613 or FZTC01000020_1_76 or FZTC01000022_1_348 or FZTC01000022_1_73 or FZTC01000022_1_81 or FZTC01000023_1_68 or FZTC01000034_1_59 | -
Extracellular cellulose degradation | 499 H2O + Cellulose-e0 -> 500 D-Glucose | extracellular space | 3.2.1.21 | FZTC01000012_1_120 or FZTC01000012_1_137 or FZTC01000015_1_449 or FZTC01000015_1_781 or FZTC01000017_1_346 or FZTC01000019_1_613 or FZTC01000020_1_76 or FZTC01000022_1_348 or FZTC01000022_1_73 or FZTC01000022_1_81 or FZTC01000023_1_68 or FZTC01000034_1_59 | -

Genes: FZTC01000012_1_120, FZTC01000012_1_137, FZTC01000015_1_449, FZTC01000015_1_781, FZTC01000017_1_346, FZTC01000019_1_613, FZTC01000020_1_76, FZTC01000022_1_348, FZTC01000022_1_73, FZTC01000022_1_81, FZTC01000023_1_68, FZTC01000034_1_59